Exchange and demand reactions in Lactobacillus acidophilus
Subsystem of Lactobacillus acidophilus strain MN-BM-F01 (Tjmoutinho/Lactobacillus), a genome-scale metabolic model of Lactobacillus acidophilus. It holds 90 reactions.

Boundary reactions, extracellular, both ways: L-methionine R-oxide; Pb; Glycine; H+; L-alanylglycine; ala-L-Thr-L; ala-L-glu-L; Salicin; Cd2+; GLUM; D-Fructose; H2O; Cu2+; D-Mannitol; Cys-Gly; NH3; L-Arginine; Ornithine; Maltose; Glycerol; Gly-Met; Phosphate; L-Methionine; Zn2+; ala-L-asp-L; Sucrose; Dulcose; Gly-Phe; D-Serine; L-Serine; D-Methionine; N-Acetyl-D-glucosamine; Butyro-betaine; Gly-Cys; Ursin; XAN; Gly-Gln; Riboflavin; Sorbitol; D-Alanine; Mg; D-Mannose; BET; Gly-Tyr; fe3; Na+; Co2+; ARSENOBETAINE; L-Methionine S-oxide; Hg2+; Ala-Leu; gly-asp-L; D-Glucose; TRHL; HYXN; crotonobetaine; gly-pro-L; Gly-Leu; BIOT; O2; gly-glu-L; Ala-Gln; Uracil; L-Glutamine; met-L-ala-L; gly-asn-L; K+; Ala-His; Thiamin; CELB; CO2; Ca2+; Menaquinone 7; Guanosine; Heme; L-Valine; Spermidine; meso-2,6-Diaminopimelate; Sulfate; CoA; Mn2+; NADP; ocdca; L-Tryptophan; Putrescine; Folate; L-Lysine; L-Isoleucine; Cl-.

Boundary reactions, cytosol, both ways: Biomass.